Ascorbate and aldarate metabolism in Lacticaseibacillus rhamnosus
Subsystem of Lactobacillus rhamnosus strain Lrh47 (Tjmoutinho/Lactobacillus), a genome-scale metabolic model of Lacticaseibacillus rhamnosus. It holds 3 reactions and 4 genes.
The model file names no subsystems; reactions are grouped by the subsystem or pathway that their identifiers have in BiGG, VMH, KEGG or MetaCyc, so a group may be only a fragment of its pathway.

reaction | equation | compartment | EC | gene rule | PMID
rxn03887_c: galactarate hydro-lyase (5-dehydro-4-deoxy-D-glucarate-forming) | D-Mucic acid -> H2O + 5-Dehydro-4-deoxy-D-glucarate | cytosol | 4.2.1.42 | 47715_._280_._peg_._3034 | -
rxn07492_c: L-ascorbate 6-phosphate lactonase | H2O + L-Ascorbate 6-phosphate -> 3-keto-L-gulonate-6-phosphate | cytosol | 3.1.1.- | 47715_._280_._peg_._2447 or 47715_._280_._peg_._2895 | -
rxn07493_c: rxn07493 | Phosphate + H+ + GDP-L-galactose <-> GDP + L-Galactose 1-phosphate | cytosol | 2.7.7.-, 2.7.7.69 | 47715_._280_._peg_._32 | -

Genes: 47715_._280_._peg_._3034, 47715_._280_._peg_._2447, 47715_._280_._peg_._2895, 47715_._280_._peg_._32